Aflatoxin biosynthesis in Streptomyces cattleya (strain ATCC 35852 / DSM 46488 / JCM 4925 / NBRC 14057 / NRRL 8057)
Subsystem of Path2Models BMID000000140354, a genome-scale metabolic model of Streptomyces cattleya (strain ATCC 35852 / DSM 46488 / JCM 4925 / NBRC 14057 / NRRL 8057). It holds 1 reaction and 5 genes.
The model assigns no subsystems; reactions are grouped by the KEGG pathway of their KEGG reaction, so a group may be only a fragment of its pathway. Arrows are two-way because the pipeline did not curate directions.

1. Acetyl-CoA:carbon-dioxide ligase (ADP-forming), EC 6.4.1.2
   H(+) + malonyl-CoA(5-) + ADP + phosphate <-> acetyl-CoA(4-) + ATP + bicarbonate  (intracellular)
   Genes: SCAT_5030 or SCAT_5031 or SCAT_5032 or SCAT_1855 or SCAT_3815